Reactions with no subsystem in Methylococcus capsulatus str. Bath (part 1 of 3)
Subsystem of Methylococcus_capsulatus_str._Bath_SEED_model (yw595/SEED), a genome-scale metabolic model of Methylococcus capsulatus str. Bath. It holds 504 reactions and 242 genes.

1. succinate dehyrdogenase
   FADH2 + Ubiquinone-8 => FAD + Ubiquinol-8  (cytosol)
   Genes: (peg.1044 and peg.1050 and peg.1051 and peg.1052) or (peg.1050 and peg.1051 and peg.1052)

2. PIt8, EC 2.A.58.-.-
   Phosphate [extracellular] + 3 Na+_Na [extracellular] <=> Phosphate [cytosol] + 3 Na+_Na [cytosol]
   Genes: peg.191

3. Proton sodium antiport
   H+ [cytosol] + Na+_Na [extracellular] <=> H+ [extracellular] + Na+_Na [cytosol]
   Genes: peg.1321

4. Lysophospholipase L2 (2-acylglycerophosphoglycerol, n-C18:1), EC 3.1.1.5
   H2O + 2-Acyl-sn-glycero-3-phosphoglycerol octadec-11-enoyl <=> H+ + Glycerophosphoglycerol + octadecenoate  (cytosol)
   Genes: peg.78

5. Lysophospholipase L1 (2-acylglycerophosphoglycerol, n-C14:0) (periplasm), EC 3.1.1.5
   H2O + 1-Acyl-sn-glycero-3-phosphoglycerol tetradecanoyl <=> H+ + Glycerophosphoglycerol + Myristic acid  (cytosol)
   Genes: peg.78

6. Glycerophosphodiester phosphodiesterase (Glycerophosphoglycerol), EC 3.1.4.46
   H2O + Glycerophosphoglycerol <=> Glycerol-3-phosphate + Glycerol  (cytosol)
   Genes: peg.1808

7. glycerol-3-phosphate acyltransferase (C14:1), EC 2.3.1.15
   Glycerol-3-phosphate + Tetradecenoyl-ACP => ACP + 1-tetradec-7-enoyl-sn-glycerol 3-phosphate  (cytosol)
   Genes: peg.1955 and peg.2031

8. 2-methylpropionyl-CoA:[acyl-carrier-protein] transferase, EC 2.3.1.0
   Isobutyryl-CoA + ACP <=> CoA + isobutyryl-ACP  (cytosol)
   Genes: peg.1953

9. 2-methylpropionyl-ACP:malonyl-[acyl-carrier-protein] C-acyltransferase (decarboxylating), EC 2.3.1.0
   H+ + Malonyl-acyl-carrierprotein- + isobutyryl-ACP => CO2 + ACP + 4-methyl-3-oxo-pentanoyl-ACP  (cytosol)
   Genes: peg.1950 and peg.1954

10. 2-methylbutanoyl-CoA:[acyl-carrier-protein] transferase, EC 2.3.1.0
   2-Methylbutyryl-CoA + ACP <=> CoA + 2-methylbutyryl-ACP  (cytosol)
   Genes: peg.1953

11. 4-methyl-3-oxo-hexanoyl-ACP:malonyl-[acyl-carrier-protein] C-acyltransferase (decarboxylating), EC 2.3.1.0
   H+ + Malonyl-acyl-carrierprotein- + 2-methylbutyryl-ACP => CO2 + ACP + 4-methyl-3-oxo-hexanoyl-ACP  (cytosol)
   Genes: peg.1950 and peg.1954

12. 3-methylbutanoyl-CoA:[acyl-carrier-protein] transferase, EC 2.3.1.0
   Isovaleryl-CoA + ACP <=> CoA + isovaleryl-ACP  (cytosol)
   Genes: peg.1953

13. 3-methylbutanoyl-ACP:malonyl-[acyl-carrier-protein] C-acyltransferase (decarboxylating), EC 2.3.1.0
   H+ + Malonyl-acyl-carrierprotein- + isovaleryl-ACP => CO2 + ACP + 5-methyl-3-oxo-hexanoyl-ACP  (cytosol)
   Genes: peg.1950 and peg.1954

14. 14-methyl-pentadecanoyl-ACP:[acyl-carrier-protein] transferase, EC 2.3.1.0
   CoA + 14-methyl-pentadecanoyl-ACP <=> fa6coa + ACP  (cytosol)
   Genes: peg.1953

15. isohexadecanoyl-1-acylglycerol-3-phosphate O-acyltransferase, EC 2.3.1.51
   fa6coa + 1-isohexadecanoyl-sn-glycerol 3-phosphate => CoA + 1,2-diisohexadecanoyl-sn-glycerol 3-phosphate  (cytosol)
   Genes: peg.18

16. isohexadecanoyl-phosphatidate cytidylyltransferase, EC 2.7.7.41
   CTP + 1,2-diisohexadecanoyl-sn-glycerol 3-phosphate <=> PPi + CDP-1,2-diisohexadecanoylglycerol  (cytosol)
   Genes: peg.1122

17. isohexadecanoyl-CDPdiacylglycerol:sn-glycerol-3-phosphate 3-phosphatidyltransferase, EC 2.7.8.5
   Glycerol-3-phosphate + CDP-1,2-diisohexadecanoylglycerol <=> CMP + Diisohexadecanoylphosphatidylglycerophosphate  (cytosol)
   Genes: peg.1303

18. isohexadecanoyl-Phosphatidylglycerophosphate phosphohydrolase, EC 3.1.3.27
   H2O + Diisohexadecanoylphosphatidylglycerophosphate => Phosphate + H+ + Diisohexadecanoylphosphatidylglycerol  (cytosol)
   Genes: peg.1273

19. isohexadecanoyl-CDPdiacylglycerol-serine O-phosphatidyltransferase, EC 2.7.8.8
   L-Serine + CDP-1,2-diisohexadecanoylglycerol => CMP + H+ + Diisohexadecanoylphosphatidylserine  (cytosol)
   Genes: peg.2216

20. isohexadecanoyl-phosphatidylserine decarboxylase, EC 4.1.1.65
   2 H+ + Diisohexadecanoylphosphatidylserine <=> CO2 + Diisohexadecanoylphosphatidylethanolamine  (cytosol)
   Genes: peg.776

21. isohexadecanoyl-Diacylglycerol kinase, EC 2.7.1.107
   ATP + 1,2-Diisohexadecanoyl-sn-glycerol <=> ADP + 1,2-diisohexadecanoyl-sn-glycerol 3-phosphate  (cytosol)
   Genes: peg.169

22. isohexadecanoyl-glycerol-3-phosphate O-acyltransferase, EC 2.3.1.15
   Glycerol-3-phosphate + fa6coa => CoA + 1-isohexadecanoyl-sn-glycerol 3-phosphate  (cytosol)
   Genes: peg.1955 and peg.2031

23. 12-methyl-tridecanoyl-ACP:[acyl-carrier-protein] transferase, EC 2.3.1.0
   CoA + 12-methyl-tridecanoyl-ACP <=> fa1coa + ACP  (cytosol)
   Genes: peg.1953

24. isotetradecanoyl-glycerol-3-phosphate O-acyltransferase, EC 2.3.1.15
   Glycerol-3-phosphate + fa1coa => CoA + 1-isotetradecanoyl-sn-glycerol 3-phosphate  (cytosol)
   Genes: peg.1955 and peg.2031

25. isotetradecanoyl-1-acylglycerol-3-phosphate O-acyltransferase, EC 2.3.1.51
   fa1coa + 1-isotetradecanoyl-sn-glycerol 3-phosphate => CoA + 1,2-diisotetradecanoyl-sn-glycerol 3-phosphate  (cytosol)
   Genes: peg.18

26. isotetradecanoyl-Diacylglycerol kinase, EC 2.7.1.107
   ATP + 1,2-Diisotetradecanoyl-sn-glycerol <=> ADP + 1,2-diisotetradecanoyl-sn-glycerol 3-phosphate  (cytosol)
   Genes: peg.169

27. isotetradecanoyl-phosphatidate cytidylyltransferase, EC 2.7.7.41
   CTP + 1,2-diisotetradecanoyl-sn-glycerol 3-phosphate <=> PPi + CDP-1,2-diisotetradecanoylglycerol  (cytosol)
   Genes: peg.1122

28. isotetradecanoyl-CDPdiacylglycerol-serine O-phosphatidyltransferase, EC 2.7.8.8
   L-Serine + CDP-1,2-diisotetradecanoylglycerol => CMP + H+ + Diisotetradecanoylphosphatidylserine  (cytosol)
   Genes: peg.2216

29. isotetradecanoyl-phosphatidylserine decarboxylase, EC 4.1.1.65
   2 H+ + Diisotetradecanoylphosphatidylserine <=> CO2 + Diisotetradecanoylphosphatidylethanolamine  (cytosol)
   Genes: peg.776

30. isotetradecanoyl-CDPdiacylglycerol:sn-glycerol-3-phosphate 3-phosphatidyltransferase, EC 2.7.8.5
   Glycerol-3-phosphate + CDP-1,2-diisotetradecanoylglycerol <=> CMP + Diisotetradecanoylphosphatidylglycerophosphate  (cytosol)
   Genes: peg.1303

31. isotetradecanoyl-Phosphatidylglycerophosphate phosphohydrolase, EC 3.1.3.27
   H2O + Diisotetradecanoylphosphatidylglycerophosphate => Phosphate + H+ + Diisotetradecanoylphosphatidylglycerol  (cytosol)
   Genes: peg.1273

32. tetradecanoyl-ACP:[acyl-carrier-protein] transferase, EC 2.3.1.1
   CoA + Myristoyl-ACP <=> Myristoyl-CoA + ACP  (cytosol)
   Genes: peg.1953

33. myristoyl-glycerol-3-phosphate O-acyltransferase, EC 2.3.1.15
   Glycerol-3-phosphate + Myristoyl-CoA => CoA + 1-tetradecanoyl-sn-glycerol 3-phosphate  (cytosol)
   Genes: peg.1955 and peg.2031

34. Lysophospholipase L1 (2-acylglycerophosphotidate, n-C14:0) (periplasm), EC 3.1.1.5
   H2O + 1-tetradecanoyl-sn-glycerol 3-phosphate <=> H+ + Glycerol-3-phosphate + Myristic acid  (cytosol)
   Genes: peg.78

35. glycerol-3-phosphate acyltransferase (C12:0), EC 2.3.1.15
   Glycerol-3-phosphate + Dodecanoyl-ACP => ACP + 1-dodecanoyl-sn-glycerol 3-phosphate  (cytosol)
   Genes: peg.1955 and peg.2031

36. hexadecanoyl-ACP:[acyl-carrier-protein] transferase, EC 2.3.1.2
   CoA + hexadecanoyl-acp <=> Palmitoyl-CoA + ACP  (cytosol)
   Genes: peg.1953

37. palmitoyl-glycerol-3-phosphate O-acyltransferase, EC 2.3.1.15
   Glycerol-3-phosphate + Palmitoyl-CoA => CoA + 1-hexadecanoyl-sn-glycerol 3-phosphate  (cytosol)
   Genes: peg.1955 and peg.2031

38. Lysophospholipase L1 (2-acylglycerophosphotidate, n-C16:0) (periplasm), EC 3.1.1.5
   H2O + 1-hexadecanoyl-sn-glycerol 3-phosphate <=> H+ + Glycerol-3-phosphate + Palmitate  (cytosol)
   Genes: peg.78

39. Phosphatidylglycerol synthase (n-C16:1), EC 2.7.8.5
   Glycerol-3-phosphate + CDP-1,2-dihexadec-9-enoylglycerol <=> CMP + Phosphatidylglycerophosphate dihexadec-9-enoyl  (cytosol)
   Genes: peg.1303

40. phosphatidylglycerol phosphate phosphatase (n-C16:1), EC 3.1.3.27
   H2O + Phosphatidylglycerophosphate dihexadec-9-enoyl => Phosphate + H+ + Phosphatidylglycerol dihexadec-9-enoyl  (cytosol)
   Genes: peg.1273

41. Lysophospholipase L1 (2-acylglycerophosphotidate, n-C16:1) (periplasm), EC 3.1.1.5
   H2O + 1-hexadec-9-enoyl-sn-glycerol 3-phosphate <=> H+ + Glycerol-3-phosphate + hexadecenoate  (cytosol)
   Genes: peg.78

42. anteisopentadecanoyl-glycerol-3-phosphate O-acyltransferase, EC 2.3.1.15
   Glycerol-3-phosphate + fa4coa => CoA + 1-anteisopentadecanoyl-sn-glycerol 3-phosphate  (cytosol)
   Genes: peg.1955 and peg.2031

43. anteisopentadecanoyl-1-acylglycerol-3-phosphate O-acyltransferase, EC 2.3.1.51
   fa4coa + 1-anteisopentadecanoyl-sn-glycerol 3-phosphate => CoA + 1,2-dianteisopentadecanoyl-sn-glycerol 3-phosphate  (cytosol)
   Genes: peg.18

44. anteisopentadecanoyl-Diacylglycerol kinase, EC 2.7.1.107
   ATP + 1,2-Dianteisopentadecanoyl-sn-glycerol <=> ADP + 1,2-dianteisopentadecanoyl-sn-glycerol 3-phosphate  (cytosol)
   Genes: peg.169

45. anteisopentadecanoyl-phosphatidate cytidylyltransferase, EC 2.7.7.41
   CTP + 1,2-dianteisopentadecanoyl-sn-glycerol 3-phosphate <=> PPi + CDP-1,2-dianteisopentadecanoylglycerol  (cytosol)
   Genes: peg.1122

46. anteisopentadecanoyl-CDPdiacylglycerol-serine O-phosphatidyltransferase, EC 2.7.8.8
   L-Serine + CDP-1,2-dianteisopentadecanoylglycerol => CMP + H+ + Dianteisopentadecanoylphosphatidylserine  (cytosol)
   Genes: peg.2216

47. anteisopentadecanoyl-phosphatidylserine decarboxylase, EC 4.1.1.65
   2 H+ + Dianteisopentadecanoylphosphatidylserine <=> CO2 + Dianteisopentadecanoylphosphatidylethanolamine  (cytosol)
   Genes: peg.776

48. anteisopentadecanoyl-CDPdiacylglycerol:sn-glycerol-3-phosphate 3-phosphatidyltransferase, EC 2.7.8.5
   Glycerol-3-phosphate + CDP-1,2-dianteisopentadecanoylglycerol <=> CMP + Dianteisopentadecanoylphosphatidylglycerophosphate  (cytosol)
   Genes: peg.1303

49. anteisopentadecanoyl-Phosphatidylglycerophosphate phosphohydrolase, EC 3.1.3.27
   H2O + Dianteisopentadecanoylphosphatidylglycerophosphate => Phosphate + H+ + Dianteisopentadecanoylphosphatidylglycerol  (cytosol)
   Genes: peg.1273

50. Lysophospholipase L2 (2-acylglycerophosphotidate, n-C18:1), EC 3.1.1.5
   H2O + 2-octadec-11-enoyl-sn-glycerol 3-phosphate <=> H+ + Glycerol-3-phosphate + octadecenoate  (cytosol)
   Genes: peg.78

51. Lysophospholipase L2 (2-acylglycerophosphotidate, n-C14:1), EC 3.1.1.5
   H2O + 2-tetradec-7-enoyl-sn-glycerol 3-phosphate <=> H+ + Glycerol-3-phosphate + tetradecenoate  (cytosol)
   Genes: peg.78

52. Phosphatidylglycerol synthase (n-C18:0), EC 2.7.8.5
   Glycerol-3-phosphate + CDP-1,2-dioctadecanoylglycerol <=> CMP + Phosphatidylglycerophosphate dioctadecanoyl  (cytosol)
   Genes: peg.1303

53. phosphatidylglycerol phosphate phosphatase (n-C18:0), EC 3.1.3.27
   H2O + Phosphatidylglycerophosphate dioctadecanoyl => Phosphate + H+ + Phosphatidylglycerol dioctadecanoyl  (cytosol)
   Genes: peg.1273

54. Biomass
   34.7965 H2O + 40.1701 ATP + 0.00389105 NAD + 0.00389105 NADP + 0.00389105 CoA + 0.00389105 FAD + 0.00389105 Pyridoxal phosphate + 0.00389105 S-Adenosyl-L-methionine + 0.256013 L-Glutamate + 0.00389105 Heme + 0.00389105 Mn2+ + 0.595803 Glycine + 0.00389105 Zn2+ + 0.500058 L-Alanine + 0.209101 GTP + 0.333546 L-Lysine + 0.234679 L-Aspartate + 0.00389105 GSH + 0.00389105 Sulfate + 0.288275 L-Arginine + 0.129877 CTP + 0.256013 L-Glutamine + 0.209702 L-Serine + 0.00389105 TPP + 0.00389105 Cu2+ + 0.149341 L-Methionine + 0.140267 UTP + 0.00389105 Ca2+ + 0.0551573 L-Tryptophan + 0.180562 L-Phenylalanine + 0.134251 L-Tyrosine + 0.0889802 L-Cysteine + 0.00389105 Tetrahydrofolate + 0.00389105 Cl- + 0.438657 L-Leucine + 0.00855447 dATP + 0.00389105 Putrescine + 0.0926226 L-Histidine + 0.215426 L-Proline + 0.234679 L-Asparagine + 0.00389105 Co2+ + 0.411598 L-Valine + 0.246647 L-Threonine + 0.00389105 Calomide + 0.00389105 10-Formyltetrahydrofolate + 0.00389105 K+ + 0.00389105 Riboflavin + 0.0149369 dGTP + 0.00389105 Mg_Mg + 0.00389105 Spermidine + 0.282551 L-Isoleucine + 0.00389105 5-Methyltetrahydrofolate + 0.0149369 dCTP + 0.00855447 TTP + 0.00389105 Siroheme + 0.0290879 Bactoprenyl diphosphate + 0.00389105 Fe2+ + 0.00389105 fe3 + 0.00389105 ACP + 0.0290879 core oligosaccharide lipid A + 0.020852 phosphatidylethanolamine dioctadecanoyl + 0.020852 Phosphatidylglycerol dioctadecanoyl + 0.00389105 Ubiquinone-8 + 0.0290879 Peptidoglycan polymer (n subunits) + 0.020852 Diisoheptadecanoylphosphatidylethanolamine + 0.020852 Dianteisoheptadecanoylphosphatidylethanolamine + 0.020852 Diisoheptadecanoylphosphatidylglycerol + 0.020852 Dianteisoheptadecanoylphosphatidylglycerol + Protein biosynthesis + DNA replication + RNA transcription => 40 ADP + 39.9961 Phosphate + 0.6024 PPi + 40 H+ + 0.00389105 Dimethylbenzimidazole + 0.00389105 Cobinamide + Biomass + 0.00389105 apo-ACP + 0.0290879 Peptidoglycan polymer (n-1 subunits)  (cytosol)
   Genes: UNIVERSAL

55. CoA:apo-[acyl-carrier-protein] pantetheinephosphotransferase, EC 2.7.8.-, 2.7.8.7
   CoA + apo-ACP <=> Adenosine 3-5-bisphosphate + ACP  (cytosol)
   Genes: GAPFILLING

56. 13-methyl-tetra-decanoyl-ACP:[acyl-carrier-protein] transferase, EC 2.3.1.0
   CoA + 13-methyl-tetra-decanoyl-ACP <=> fa3coa + ACP  (cytosol)
   Genes: peg.1953

57. isopentadecanoyl-1-acylglycerol-3-phosphate O-acyltransferase, EC 2.3.1.51
   fa3coa + 1-isopentadecanoyl-sn-glycerol 3-phosphate => CoA + 1,2-diisopentadecanoyl-sn-glycerol 3-phosphate  (cytosol)
   Genes: peg.18

58. isopentadecanoyl-Diacylglycerol kinase, EC 2.7.1.107
   ATP + 1,2-Diisopentadecanoyl-sn-glycerol <=> ADP + 1,2-diisopentadecanoyl-sn-glycerol 3-phosphate  (cytosol)
   Genes: peg.169

59. isopentadecanoyl-phosphatidate cytidylyltransferase, EC 2.7.7.41
   CTP + 1,2-diisopentadecanoyl-sn-glycerol 3-phosphate <=> PPi + CDP-1,2-diisopentadecanoylglycerol  (cytosol)
   Genes: peg.1122

60. isopentadecanoyl-CDPdiacylglycerol:sn-glycerol-3-phosphate 3-phosphatidyltransferase, EC 2.7.8.5
   Glycerol-3-phosphate + CDP-1,2-diisopentadecanoylglycerol <=> CMP + Diisopentadecanoylphosphatidylglycerophosphate  (cytosol)
   Genes: peg.1303

61. isopentadecanoyl-Phosphatidylglycerophosphate phosphohydrolase, EC 3.1.3.27
   H2O + Diisopentadecanoylphosphatidylglycerophosphate => Phosphate + H+ + Diisopentadecanoylphosphatidylglycerol  (cytosol)
   Genes: peg.1273

62. isopentadecanoyl-CDPdiacylglycerol-serine O-phosphatidyltransferase, EC 2.7.8.8
   L-Serine + CDP-1,2-diisopentadecanoylglycerol => CMP + H+ + Diisopentadecanoylphosphatidylserine  (cytosol)
   Genes: peg.2216

63. isopentadecanoyl-phosphatidylserine decarboxylase, EC 4.1.1.65
   2 H+ + Diisopentadecanoylphosphatidylserine <=> CO2 + Diisopentadecanoylphosphatidylethanolamine  (cytosol)
   Genes: peg.776

64. isopentadecanoyl-glycerol-3-phosphate O-acyltransferase, EC 2.3.1.15
   Glycerol-3-phosphate + fa3coa => CoA + 1-isopentadecanoyl-sn-glycerol 3-phosphate  (cytosol)
   Genes: peg.1955 and peg.2031

65. 14-methyl-hexa-decanoyl-ACP:[acyl-carrier-protein] transferase, EC 2.3.1.0
   CoA + 14-methyl-hexa-decanoyl-ACP <=> fa12coa + ACP  (cytosol)
   Genes: peg.1953

66. anteisoheptadecanoyl-1-acylglycerol-3-phosphate O-acyltransferase, EC 2.3.1.51
   fa12coa + 1-anteisoheptadecanoyl-sn-glycerol 3-phosphate => CoA + 1,2-dianteisoheptadecanoyl-sn-glycerol 3-phosphate  (cytosol)
   Genes: peg.18

67. anteisoheptadecanoyl-Diacylglycerol kinase, EC 2.7.1.107
   ATP + 1,2-Dianteisoheptadecanoyl-sn-glycerol <=> ADP + 1,2-dianteisoheptadecanoyl-sn-glycerol 3-phosphate  (cytosol)
   Genes: peg.169

68. anteisoheptadecanoyl-phosphatidate cytidylyltransferase, EC 2.7.7.41
   CTP + 1,2-dianteisoheptadecanoyl-sn-glycerol 3-phosphate <=> PPi + CDP-1,2-dianteisoheptadecanoylglycerol  (cytosol)
   Genes: peg.1122

69. anteisoheptadecanoyl-CDPdiacylglycerol-serine O-phosphatidyltransferase, EC 2.7.8.8
   L-Serine + CDP-1,2-dianteisoheptadecanoylglycerol => CMP + H+ + Dianteisoheptadecanoylphosphatidylserine  (cytosol)
   Genes: peg.2216

70. anteisoheptadecanoyl-phosphatidylserine decarboxylase, EC 4.1.1.65
   2 H+ + Dianteisoheptadecanoylphosphatidylserine <=> CO2 + Dianteisoheptadecanoylphosphatidylethanolamine  (cytosol)
   Genes: peg.776

71. anteisoheptadecanoyl-CDPdiacylglycerol:sn-glycerol-3-phosphate 3-phosphatidyltransferase, EC 2.7.8.5
   Glycerol-3-phosphate + CDP-1,2-dianteisoheptadecanoylglycerol <=> CMP + Dianteisoheptadecanoylphosphatidylglycerophosphate  (cytosol)
   Genes: peg.1303

72. anteisoheptadecanoyl-Phosphatidylglycerophosphate phosphohydrolase, EC 3.1.3.27
   H2O + Dianteisoheptadecanoylphosphatidylglycerophosphate => Phosphate + H+ + Dianteisoheptadecanoylphosphatidylglycerol  (cytosol)
   Genes: peg.1273

73. anteisoheptadecanoyl-glycerol-3-phosphate O-acyltransferase, EC 2.3.1.15
   Glycerol-3-phosphate + fa12coa => CoA + 1-anteisoheptadecanoyl-sn-glycerol 3-phosphate  (cytosol)
   Genes: peg.1955 and peg.2031

74. 12-methyl-tetra-decanoyl-ACP:[acyl-carrier-protein] transferase, EC 2.3.1.0
   CoA + 12-methyl-tetra-decanoyl-ACP <=> fa4coa + ACP  (cytosol)
   Genes: peg.1953

75. 15-methyl-hexa-decanoyl-ACP:[acyl-carrier-protein] transferase, EC 2.3.1.0
   CoA + 15-methyl-hexa-decanoyl-ACP <=> fa11coa + ACP  (cytosol)
   Genes: peg.1953

76. isoheptadecanoyl-1-acylglycerol-3-phosphate O-acyltransferase, EC 2.3.1.51
   fa11coa + 1-isoheptadecanoyl-sn-glycerol 3-phosphate => CoA + 1,2-diisoheptadecanoyl-sn-glycerol 3-phosphate  (cytosol)
   Genes: peg.18

77. isoheptadecanoyl-phosphatidate cytidylyltransferase, EC 2.7.7.41
   CTP + 1,2-diisoheptadecanoyl-sn-glycerol 3-phosphate <=> PPi + CDP-1,2-diisoheptadecanoylglycerol  (cytosol)
   Genes: peg.1122

78. isoheptadecanoyl-CDPdiacylglycerol:sn-glycerol-3-phosphate 3-phosphatidyltransferase, EC 2.7.8.5
   Glycerol-3-phosphate + CDP-1,2-diisoheptadecanoylglycerol <=> CMP + Diisoheptadecanoylphosphatidylglycerophosphate  (cytosol)
   Genes: peg.1303

79. isoheptadecanoyl-Phosphatidylglycerophosphate phosphohydrolase, EC 3.1.3.27
   H2O + Diisoheptadecanoylphosphatidylglycerophosphate => Phosphate + H+ + Diisoheptadecanoylphosphatidylglycerol  (cytosol)
   Genes: peg.1273

80. isoheptadecanoyl-CDPdiacylglycerol-serine O-phosphatidyltransferase, EC 2.7.8.8
   L-Serine + CDP-1,2-diisoheptadecanoylglycerol => CMP + H+ + Diisoheptadecanoylphosphatidylserine  (cytosol)
   Genes: peg.2216

81. isoheptadecanoyl-phosphatidylserine decarboxylase, EC 4.1.1.65
   2 H+ + Diisoheptadecanoylphosphatidylserine <=> CO2 + Diisoheptadecanoylphosphatidylethanolamine  (cytosol)
   Genes: peg.776

82. isoheptadecanoyl-Diacylglycerol kinase, EC 2.7.1.107
   ATP + 1,2-Diisoheptadecanoyl-sn-glycerol <=> ADP + 1,2-diisoheptadecanoyl-sn-glycerol 3-phosphate  (cytosol)
   Genes: peg.169

83. isoheptadecanoyl-glycerol-3-phosphate O-acyltransferase, EC 2.3.1.15
   Glycerol-3-phosphate + fa11coa => CoA + 1-isoheptadecanoyl-sn-glycerol 3-phosphate  (cytosol)
   Genes: peg.1955 and peg.2031

84. stearyl-ACP:[acyl-carrier-protein] transferase, EC 2.3.1.3
   CoA + Octodecanoyl-ACP <=> strcoa + ACP  (cytosol)
   Genes: peg.1953

85. stearoyl-1-acylglycerol-3-phosphate O-acyltransferase, EC 2.3.1.51
   strcoa + 1-octadecanoyl-sn-glycerol 3-phosphate => CoA + 1,2-dioctadecanoyl-sn-glycerol 3-phosphate  (cytosol)
   Genes: peg.18

86. CDP-diacylglycerol synthetase (n-C18:0), EC 2.7.7.41
   CTP + 1,2-dioctadecanoyl-sn-glycerol 3-phosphate <=> PPi + CDP-1,2-dioctadecanoylglycerol  (cytosol)
   Genes: peg.1122

87. Phosphatidylserine syntase (n-C18:0), EC 2.7.8.8
   L-Serine + CDP-1,2-dioctadecanoylglycerol => CMP + H+ + phosphatidylserine dioctadecanoyl  (cytosol)
   Genes: peg.2216

88. Phosphatidylserine decarboxylase (n-C18:0), EC 4.1.1.65
   2 H+ + phosphatidylserine dioctadecanoyl <=> CO2 + phosphatidylethanolamine dioctadecanoyl  (cytosol)
   Genes: peg.776

89. diacylglycerol kinase (n-C18:0), EC 2.7.1.107
   ATP + 1,2-Diacyl-sn-glycerol dioctadecanoyl <=> ADP + 1,2-dioctadecanoyl-sn-glycerol 3-phosphate  (cytosol)
   Genes: peg.169

90. stearoyl-glycerol-3-phosphate O-acyltransferase, EC 2.3.1.15
   Glycerol-3-phosphate + strcoa => CoA + 1-octadecanoyl-sn-glycerol 3-phosphate  (cytosol)
   Genes: peg.1955 and peg.2031

91. 1-octadecanoyl-sn-glycerol 3-phosphate O-acyltransferase (n-C18:0), EC 2.3.1.51
   Octadecanoyl-ACP + 1-octadecanoyl-sn-glycerol 3-phosphate => ACP + 1,2-dioctadecanoyl-sn-glycerol 3-phosphate  (cytosol)
   Genes: peg.18

92. Lysophospholipase L1 (2-acylglycerophosphotidate, n-C18:0) (periplasm), EC 3.1.1.5
   H2O + 1-octadecanoyl-sn-glycerol 3-phosphate <=> H+ + Glycerol-3-phosphate + ocdca  (cytosol)
   Genes: peg.78

93. glycerol-3-phosphate acyltransferase (C18:0), EC 2.3.1.15
   Glycerol-3-phosphate + Octadecanoyl-ACP => ACP + 1-octadecanoyl-sn-glycerol 3-phosphate  (cytosol)
   Genes: peg.1955 and peg.2031

94. glycerol-3-phosphate acyltransferase (C14:0), EC 2.3.1.15
   Glycerol-3-phosphate + Myristoyl-ACP => ACP + 1-tetradecanoyl-sn-glycerol 3-phosphate  (cytosol)
   Genes: peg.1955 and peg.2031

95. 1-tetradecanoyl-sn-glycerol 3-phosphate O-acyltransferase (n-C14:0), EC 2.3.1.51
   Myristoyl-ACP + 1-tetradecanoyl-sn-glycerol 3-phosphate => ACP + 1,2-ditetradecanoyl-sn-glycerol 3-phosphate  (cytosol)
   Genes: peg.18

96. CDP-diacylglycerol synthetase (n-C14:0), EC 2.7.7.41
   CTP + 1,2-ditetradecanoyl-sn-glycerol 3-phosphate <=> PPi + CDP-1,2-ditetradecanoylglycerol  (cytosol)
   Genes: peg.1122

97. Phosphatidylserine syntase (n-C14:0), EC 2.7.8.8
   L-Serine + CDP-1,2-ditetradecanoylglycerol => CMP + H+ + phosphatidylserine ditetradecanoyl  (cytosol)
   Genes: peg.2216

98. Phosphatidylserine decarboxylase (n-C14:0), EC 4.1.1.65
   2 H+ + phosphatidylserine ditetradecanoyl <=> CO2 + phosphatidylethanolamine ditetradecanoyl  (cytosol)
   Genes: peg.776

99. Phosphatidylglycerol synthase (n-C14:0), EC 2.7.8.5
   Glycerol-3-phosphate + CDP-1,2-ditetradecanoylglycerol <=> CMP + Phosphatidylglycerophosphate ditetradecanoyl  (cytosol)
   Genes: peg.1303

100. phosphatidylglycerol phosphate phosphatase (n-C14:0), EC 3.1.3.27
   H2O + Phosphatidylglycerophosphate ditetradecanoyl => Phosphate + H+ + Phosphatidylglycerol ditetradecanoyl  (cytosol)
   Genes: peg.1273

101. diacylglycerol kinase (n-C14:0), EC 2.7.1.107
   ATP + 1,2-Diacyl-sn-glycerol ditetradecanoyl <=> ADP + 1,2-ditetradecanoyl-sn-glycerol 3-phosphate  (cytosol)
   Genes: peg.169

102. myristoyl-1-acylglycerol-3-phosphate O-acyltransferase, EC 2.3.1.51
   Myristoyl-CoA + 1-tetradecanoyl-sn-glycerol 3-phosphate => CoA + 1,2-ditetradecanoyl-sn-glycerol 3-phosphate  (cytosol)
   Genes: peg.18

103. Lysophospholipase L2 (2-acylglycerophosphotidate, n-C14:0), EC 3.1.1.5
   H2O + 2-tetradecanoyl-sn-glycerol 3-phosphate <=> H+ + Glycerol-3-phosphate + Myristic acid  (cytosol)
   Genes: peg.78

104. Phosphatidylglycerol synthase (n-C18:1), EC 2.7.8.5
   Glycerol-3-phosphate + CDP-1,2-dioctadec-11-enoylglycerol <=> CMP + Phosphatidylglycerophosphate dioctadec-11-enoyl  (cytosol)
   Genes: peg.1303

105. phosphatidylglycerol phosphate phosphatase (n-C18:1), EC 3.1.3.27
   H2O + Phosphatidylglycerophosphate dioctadec-11-enoyl => Phosphate + H+ + Phosphatidylglycerol dioctadec-11-enoyl  (cytosol)
   Genes: peg.1273

106. Lysophospholipase L2 (2-acylglycerophosphotidate, n-C12:0), EC 3.1.1.5
   H2O + 2-dodecanoyl-sn-glycerol 3-phosphate <=> H+ + Glycerol-3-phosphate + ddca  (cytosol)
   Genes: peg.78

107. Phosphatidylglycerol synthase (n-C12:0), EC 2.7.8.5
   Glycerol-3-phosphate + CDP-1,2-didodecanoylglycerol <=> CMP + Phosphatidylglycerophosphate didodecanoyl  (cytosol)
   Genes: peg.1303

108. phosphatidylglycerol phosphate phosphatase (n-C14:0), EC 3.1.3.27
   H2O + Phosphatidylglycerophosphate didodecanoyl => Phosphate + H+ + Phosphatidylglycerol didodecanoyl  (cytosol)
   Genes: peg.1273

109. Lysophospholipase L1 (2-acylglycerophosphotidate, n-C14:1) (periplasm), EC 3.1.1.5
   H2O + 1-tetradec-7-enoyl-sn-glycerol 3-phosphate <=> H+ + Glycerol-3-phosphate + tetradecenoate  (cytosol)
   Genes: peg.78

110. glycerol-3-phosphate acyltransferase (C16:1), EC 2.3.1.15
   Glycerol-3-phosphate + Hexadecenoyl-ACP => ACP + 1-hexadec-9-enoyl-sn-glycerol 3-phosphate  (cytosol)
   Genes: peg.1955 and peg.2031

111. 1-hexadec-7-enoyl-sn-glycerol 3-phosphate O-acyltransferase (n-C16:1), EC 2.3.1.51
   Hexadecenoyl-ACP + 1-hexadec-9-enoyl-sn-glycerol 3-phosphate => ACP + 1,2-dihexadec-9-enoyl-sn-glycerol 3-phosphate  (cytosol)
   Genes: peg.18

112. CDP-diacylglycerol synthetase (n-C16:1), EC 2.7.7.41
   CTP + 1,2-dihexadec-9-enoyl-sn-glycerol 3-phosphate <=> PPi + CDP-1,2-dihexadec-9-enoylglycerol  (cytosol)
   Genes: peg.1122

113. Phosphatidylserine syntase (n-C16:1), EC 2.7.8.8
   L-Serine + CDP-1,2-dihexadec-9-enoylglycerol => CMP + H+ + phosphatidylserine dihexadec-9-enoyl  (cytosol)
   Genes: peg.2216

114. Phosphatidylserine decarboxylase (n-C16:1), EC 4.1.1.65
   2 H+ + phosphatidylserine dihexadec-9-enoyl <=> CO2 + phosphatidylethanolamine dihexadec-9enoyl  (cytosol)
   Genes: peg.776

115. diacylglycerol kinase (n-C16:1), EC 2.7.1.107
   ATP + 1,2-Diacyl-sn-glycerol dihexadec-9-enoyl <=> ADP + 1,2-dihexadec-9-enoyl-sn-glycerol 3-phosphate  (cytosol)
   Genes: peg.169

116. Lysophospholipase L2 (2-acylglycerophosphotidate, n-C16:1), EC 3.1.1.5
   H2O + 2-hexadec-9-enoyl-sn-glycerol 3-phosphate <=> H+ + Glycerol-3-phosphate + hexadecenoate  (cytosol)
   Genes: peg.78

117. Lysophospholipase L1 (2-acylglycerophosphotidate, n-C12:0) (periplasm), EC 3.1.1.5
   H2O + 1-dodecanoyl-sn-glycerol 3-phosphate <=> H+ + Glycerol-3-phosphate + ddca  (cytosol)
   Genes: peg.78

118. Lysophospholipase L1 (2-acylglycerophosphotidate, n-C18:1) (periplasm), EC 3.1.1.5
   H2O + 1-octadec-11-enoyl-sn-glycerol 3-phosphate <=> H+ + Glycerol-3-phosphate + octadecenoate  (cytosol)
   Genes: peg.78

119. Phosphatidylglycerol synthase (n-C14:1), EC 2.7.8.5
   Glycerol-3-phosphate + CDP-1,2-ditetradec-7-enoylglycerol <=> CMP + Phosphatidylglycerophosphate ditetradec-7-enoyl  (cytosol)
   Genes: peg.1303

120. phosphatidylglycerol phosphate phosphatase (n-C14:1), EC 3.1.3.27
   H2O + Phosphatidylglycerophosphate ditetradec-7-enoyl => Phosphate + H+ + Phosphatidylglycerol ditetradec-7-enoyl  (cytosol)
   Genes: peg.1273

121. glycerol-3-phosphate acyltransferase (C18:1), EC 2.3.1.15
   Glycerol-3-phosphate + Octadecenoyl-ACP => ACP + 1-octadec-11-enoyl-sn-glycerol 3-phosphate  (cytosol)
   Genes: peg.1955 and peg.2031

122. 1-octadec-7-enoyl-sn-glycerol 3-phosphate O-acyltransferase (n-C18:1), EC 2.3.1.51
   Octadecenoyl-ACP + 1-octadec-11-enoyl-sn-glycerol 3-phosphate => ACP + 1,2-dioctadec-11-enoyl-sn-glycerol 3-phosphate  (cytosol)
   Genes: peg.18

123. CDP-diacylglycerol synthetase (n-C18:1), EC 2.7.7.41
   CTP + 1,2-dioctadec-11-enoyl-sn-glycerol 3-phosphate <=> PPi + CDP-1,2-dioctadec-11-enoylglycerol  (cytosol)
   Genes: peg.1122

124. Phosphatidylserine syntase (n-C18:1), EC 2.7.8.8
   L-Serine + CDP-1,2-dioctadec-11-enoylglycerol => CMP + H+ + phosphatidylserine dioctadec-11-enoyl  (cytosol)
   Genes: peg.2216

125. Phosphatidylserine decarboxylase (n-C18:1), EC 4.1.1.65
   2 H+ + phosphatidylserine dioctadec-11-enoyl <=> CO2 + phosphatidylethanolamine dioctadec-11-enoyl  (cytosol)
   Genes: peg.776

126. diacylglycerol kinase (n-C18:1), EC 2.7.1.107
   ATP + 1,2-Diacyl-sn-glycerol dioctadec-11-enoyl <=> ADP + 1,2-dioctadec-11-enoyl-sn-glycerol 3-phosphate  (cytosol)
   Genes: peg.169

127. Lysophospholipase L2 (2-acylglycerophosphotidate, n-C18:0), EC 3.1.1.5
   H2O + 2-octadecanoyl-sn-glycerol 3-phosphate <=> H+ + Glycerol-3-phosphate + ocdca  (cytosol)
   Genes: peg.78

128. glycerol-3-phosphate acyltransferase (C16:0), EC 2.3.1.15
   Glycerol-3-phosphate + Palmitoyl-ACP => ACP + 1-hexadecanoyl-sn-glycerol 3-phosphate  (cytosol)
   Genes: peg.1955 and peg.2031

129. palmitoyl-1-acylglycerol-3-phosphate O-acyltransferase, EC 2.3.1.51
   Palmitoyl-CoA + 1-hexadecanoyl-sn-glycerol 3-phosphate => CoA + 1,2-dihexadecanoyl-sn-glycerol 3-phosphate  (cytosol)
   Genes: peg.18

130. diacylglycerol kinase (n-C16:0), EC 2.7.1.107
   ATP + 1,2-Diacyl-sn-glycerol dihexadecanoyl <=> ADP + 1,2-dihexadecanoyl-sn-glycerol 3-phosphate  (cytosol)
   Genes: peg.169

131. CDP-diacylglycerol synthetase (n-C16:0), EC 2.7.7.41
   CTP + 1,2-dihexadecanoyl-sn-glycerol 3-phosphate <=> PPi + CDP-1,2-dihexadecanoylglycerol  (cytosol)
   Genes: peg.1122

132. Phosphatidylserine syntase (n-C16:0), EC 2.7.8.8
   L-Serine + CDP-1,2-dihexadecanoylglycerol => CMP + H+ + phosphatidylserine dihexadecanoyl  (cytosol)
   Genes: peg.2216

133. Phosphatidylserine decarboxylase (n-C16:0), EC 4.1.1.65
   2 H+ + phosphatidylserine dihexadecanoyl <=> CO2 + phosphatidylethanolamine dihexadecanoyl  (cytosol)
   Genes: peg.776

134. Phosphatidylglycerol synthase (n-C16:0), EC 2.7.8.5
   Glycerol-3-phosphate + CDP-1,2-dihexadecanoylglycerol <=> CMP + Phosphatidylglycerophosphate dihexadecanoyl  (cytosol)
   Genes: peg.1303

135. phosphatidylglycerol phosphate phosphatase (n-C16:0), EC 3.1.3.27
   H2O + Phosphatidylglycerophosphate dihexadecanoyl => Phosphate + H+ + Phosphatidylglycerol dihexadecanoyl  (cytosol)
   Genes: peg.1273

136. 1-hexadecanoyl-sn-glycerol 3-phosphate O-acyltransferase (n-C16:0), EC 2.3.1.51
   Palmitoyl-ACP + 1-hexadecanoyl-sn-glycerol 3-phosphate => ACP + 1,2-dihexadecanoyl-sn-glycerol 3-phosphate  (cytosol)
   Genes: peg.18

137. Lysophospholipase L2 (2-acylglycerophosphotidate, n-C16:0), EC 3.1.1.5
   H2O + 2-hexadecanoyl-sn-glycerol 3-phosphate <=> H+ + Glycerol-3-phosphate + Palmitate  (cytosol)
   Genes: peg.78

138. Lysophospholipase L1 (2-acylglycerophosphoethanolamine, n-C16:0) (periplasm), EC 3.1.1.5
   H2O + 1-Acyl-sn-glycero-3-phosphoethanolamine hexadecanoyl <=> H+ + Palmitate + Glycerophosphoethanolamine  (cytosol)
   Genes: peg.78

139. Lysophospholipase L2 (2-acylglycerophosphoethanolamine, n-C16:0), EC 3.1.1.5
   H2O + 2-Acyl-sn-glycero-3-phosphoethanolamine (n-C16:0) <=> H+ + Palmitate + Glycerophosphoethanolamine  (cytosol)
   Genes: peg.78

140. Lysophospholipase L1 (2-acylglycerophosphoglycerol, n-C16:0) (periplasm), EC 3.1.1.5
   H2O + 1-Acyl-sn-glycero-3-phosphoglycerol hexadecanoyl <=> H+ + Palmitate + Glycerophosphoglycerol  (cytosol)
   Genes: peg.78

141. Lysophospholipase L2 (2-acylglycerophosphoglycerol, n-C16:0), EC 3.1.1.5
   H2O + 2-Acyl-sn-glycero-3-phosphoglycerol hexadecanoyl <=> H+ + Palmitate + Glycerophosphoglycerol  (cytosol)
   Genes: peg.78

142. Lysophospholipase L1 (2-acylglycerophosphoglycerol, n-C12:0) (periplasm), EC 3.1.1.5
   H2O + 1-Acyl-sn-glycero-3-phosphoglycerol dodecanoyl <=> H+ + ddca + Glycerophosphoglycerol  (cytosol)
   Genes: peg.78

143. Lysophospholipase L2 (2-acylglycerophosphoethanolamine, n-C12:0), EC 3.1.1.5
   H2O + 2-Acyl-sn-glycero-3-phosphoethanolamine dodecanoyl <=> H+ + Glycerophosphoethanolamine + ddca  (cytosol)
   Genes: peg.78

144. Lysophospholipase L2 (2-acylglycerophosphoethanolamine, n-C16:1), EC 3.1.1.5
   H2O + 2-Acyl-sn-glycero-3-phosphoethanolamine hexadec-9-enoyl <=> H+ + Glycerophosphoethanolamine + hexadecenoate  (cytosol)
   Genes: peg.78

145. Lysophospholipase L1 (2-acylglycerophosphoethanolamine, n-C16:1) (periplasm), EC 3.1.1.5
   H2O + 1-Acyl-sn-glycero-3-phosphoethanolamine hexadec-9-enoyl <=> H+ + Glycerophosphoethanolamine + hexadecenoate  (cytosol)
   Genes: peg.78

146. Lysophospholipase L1 (2-acylglycerophosphoethanolamine, n-C18:1) (periplasm), EC 3.1.1.5
   H2O + L-2-Lysophosphatidylethanolamine <=> H+ + Glycerophosphoethanolamine + octadecenoate  (cytosol)
   Genes: peg.78

147. Lysophospholipase L2 (2-acylglycerophosphoethanolamine, n-C18:1), EC 3.1.1.5
   H2O + 2-Acyl-sn-glycero-3-phosphoethanolamine octadec-11-enoyl <=> H+ + Glycerophosphoethanolamine + octadecenoate  (cytosol)
   Genes: peg.78

148. Lysophospholipase L1 (2-acylglycerophosphoethanolamine, n-C14:0) (periplasm), EC 3.1.1.5
   H2O + 1-Acyl-sn-glycero-3-phosphoethanolamine tetradecanoyl <=> H+ + Glycerophosphoethanolamine + Myristic acid  (cytosol)
   Genes: peg.78

149. Lysophospholipase L2 (2-acylglycerophosphoethanolamine, n-C14:0), EC 3.1.1.5
   H2O + 2-Acyl-sn-glycero-3-phosphoethanolamine tetradecanoyl <=> H+ + Glycerophosphoethanolamine + Myristic acid  (cytosol)
   Genes: peg.78

150. Lysophospholipase L2 (2-acylglycerophosphoethanolamine, n-C18:0), EC 3.1.1.5
   H2O + 2-Acyl-sn-glycero-3-phosphoethanolamine (n-C18:0) <=> H+ + Glycerophosphoethanolamine + ocdca  (cytosol)
   Genes: peg.78

151. Lysophospholipase L1 (2-acylglycerophosphoethanolamine, n-C14:1) (periplasm), EC 3.1.1.5
   H2O + 1-Acyl-sn-glycero-3-phosphoethanolamine tetradec-7-enoyl <=> H+ + Glycerophosphoethanolamine + tetradecenoate  (cytosol)
   Genes: peg.78

152. Lysophospholipase L1 (2-acylglycerophosphoethanolamine, n-C12:0) (periplasm), EC 3.1.1.5
   H2O + 1-Acyl-sn-glycero-3-phosphoethanolamine dodecanoyl <=> H+ + Glycerophosphoethanolamine + ddca  (cytosol)
   Genes: peg.78

153. Lysophospholipase L2 (2-acylglycerophosphoethanolamine, n-C14:1), EC 3.1.1.5
   H2O + 2-Acyl-sn-glycero-3-phosphoethanolamine tetradec-7-enoyl <=> H+ + Glycerophosphoethanolamine + tetradecenoate  (cytosol)
   Genes: peg.78

154. Lysophospholipase L2 (2-acylglycerophosphoglycerol, n-C14:1), EC 3.1.1.5
   H2O + 2-Acyl-sn-glycero-3-phosphoglycerol tetradec-7-enoyl <=> H+ + Glycerophosphoglycerol + tetradecenoate  (cytosol)
   Genes: peg.78